Pyrimidine synthesis in Streptococcus agalactiae STIR CD 28
Subsystem of AGORA2 Streptococcus agalactiae STIR CD 28, a genome-scale metabolic model of Streptococcus agalactiae STIR CD 28, version 2.01. It holds 22 reactions and 20 genes.

reaction | equation | compartment | EC | gene rule | PMID
CBPS: Carbamoyl-Phosphate Synthase (Glutamine-Hydrolysing) | 2 ATP + L-glutamine + Water + Bicarbonate → 2 ADP + Carbamoyl phosphate + L-glutamate + 2 proton + hydrogenphosphate | cytosol | 6.3.5.5 | 1154856.3.1445_1.peg or 1154856.3.1446_4.peg or 1154856.3.1933_4.peg or 1154856.3.1934_1.peg | -
ASPCT: aspartate carbamoyltransferase | L-aspartate + Carbamoyl phosphate → N-Carbamoyl-L-aspartate + proton + hydrogenphosphate | cytosol | 2.1.3.2 | 1154856.3.1932_5.peg | -
DHORTS: Dihydroorotase | (S)-dihydroorotate + Water ⇌ N-Carbamoyl-L-aspartate + proton | cytosol | 3.5.2.3 | 1154856.3.1931_6.peg or 1154856.3.797_6.peg | -
CTPS2: CTP Synthase (Glutamine) | ATP + L-glutamine + Water + UTP → ADP + CTP + L-glutamate + 2 proton + hydrogenphosphate | cytosol | 6.3.4.2 | 1154856.3.1283_19.peg | -
DHORDfum: Fumarate dependent DHORD | (S)-dihydroorotate + Fumarate → Orotate + Succinate | cytosol | 1.3.98.1 | 1154856.3.1194_9.peg | -
OROTPT: Orotidine-5-phosphate pyrophosphate phosphoribosyltransferase | Orotate + 5-Phospho-alpha-D-ribose 1-diphosphate → Orotidine 5-phosphate + Diphosphate | cytosol | 2.4.2.10 | 1154856.3.1930_13.peg | -
OMPDC: Orotidine-5-Phosphate Decarboxylase | proton + Orotidine 5-phosphate → Carbon dioxide + UMP | cytosol | 4.1.1.23 | 1154856.3.1929_14.peg | -
URIK1: Uridine Kinase (ATP:Uridine) | ATP + Uridine → ADP + proton + UMP | cytosol | 2.7.1.213, 2.7.1.48 | SAG0132_RS120305 or udk | -
URIK10: cytidine kinase (dCTP:Cytidine) | Cytidine + dCTP → CMP + dCDP + proton | cytosol | 2.7.1.48 | SAG0132_RS120305 | -
URIK11: cytidine kinase (dUTP:Cytidine) | Cytidine + dUTP → CMP + dUDP + proton | cytosol | 2.7.1.48 | SAG0132_RS120305 | -
URIK12: cytidine kinase (dATP:Cytidine) | Cytidine + dATP → CMP + dADP + proton | cytosol | 2.7.1.48 | SAG0132_RS120305 | -
URIK13: cytidine kinase (dGTP:Cytidine) | Cytidine + dGTP → CMP + dGDP + proton | cytosol | 2.7.1.48 | SAG0132_RS120305 | -
URIK14: cytidine kinase (dTTP:Cytidine) | Cytidine + dTTP → CMP + dTDP + proton | cytosol | 2.7.1.48 | SAG0132_RS120305 | -
URIK2: uridine kinase (GTP:Uridine) | GTP + Uridine → GDP + proton + UMP | cytosol | 2.7.1.48 | SAG0132_RS120305 or udk | -
URIK3: uridine kinase (ITP:Uridine) | ITP(3-) + Uridine → proton + IDP(3-) + UMP | cytosol | 2.7.1.48 | SAG0132_RS120305 or udk | -
URIK4: uridine kinase (UTP:Uridine) | Uridine + UTP → proton + UDP + UMP | cytosol | 2.7.1.48 | SAG0132_RS120305 | -
URIK5: uridine kinase (dCTP:Uridine) | dCTP + Uridine → dCDP + proton + UMP | cytosol | 2.7.1.48 | SAG0132_RS120305 | -
URIK6: uridine kinase (dUTP:Uridine) | dUTP + Uridine → dUDP + proton + UMP | cytosol | 2.7.1.48 | SAG0132_RS120305 | -
URIK7: uridine kinase (dATP:Uridine) | dATP + Uridine → dADP + proton + UMP | cytosol | 2.7.1.48 | SAG0132_RS120305 | -
URIK8: uridine kinase (dGTP:Uridine) | dGTP + Uridine → dGDP + proton + UMP | cytosol | 2.7.1.48 | SAG0132_RS120305 | -
URIK9: uridine kinase (dTTP:Uridine) | dTTP + Uridine → dTDP + proton + UMP | cytosol | 2.7.1.48 | SAG0132_RS120305 | -
YUMPS: yUMP synthetase | alpha-D-Ribose 5-phosphate + uracil ⇌ Water + Pseudouridine 5-phosphate | cytosol | 4.2.1.70 | (SAG0132_RS111135 and SAG0132_RS114585) or ((SAG0132_RS120190 or SAG0132_RS114835) and (SAG0132_RS119560 or WP_001222207.1) and unknown genes and SAG0132_RS113750) | -